One subsystem of Path2Models BMID000000141352, a genome-scale metabolic model of Eggerthella sp. (strain YY7918): 10 reactions and 9 genes.
The model assigns no subsystems; reactions are grouped by the KEGG pathway of their KEGG reaction, so a group may be only a fragment of its pathway. Arrows are two-way because the pipeline did not curate directions.

1. 1-(5-phospho-D-ribosyl)-ATP:diphosphate phospho-alpha-D-ribosyl-transferase, EC 2.4.2.17
   ATP + 5-phosphoribosyl diphosphate <=> diphosphate(3-) + 1-(5-phospho-D-ribosyl)-ATP  (intracellular)
   Genes: EGYY_20090

2. Phosphoribosyl-ATP pyrophosphohydrolase, EC 3.6.1.31
   H(+) + diphosphate(3-) + 1-(5-phosphoribosyl)-5'-AMP <=> 1-(5-phospho-D-ribosyl)-ATP + H2O  (intracellular)
   Genes: EGYY_07380 or EGYY_20020

3. 5-Amino-2-oxopentanoate:2-oxoglutarate aminotransferase, EC 2.6.1.9
   3-(imidazol-4-yl)-2-oxopropyl phosphate(2-) + L-glutamate <=> L-histidinol phosphate(1-) + 2-oxoglutarate  (intracellular)
   Genes: EGYY_20070

4. L-Histidinol-phosphate phosphohydrolase, EC 3.1.3.15
   L-histidinol(1+) + phosphate <=> L-histidinol phosphate(1-) + H2O  (intracellular)
   Genes: EGYY_17530

5. D-erythro-1-(Imidazol-4-yl)glycerol 3-phosphate hydro-lyase, EC 4.2.1.19
   3-(imidazol-4-yl)-2-oxopropyl phosphate(2-) + H2O <=> D-erythro-1-(imidazol-4-yl)glycerol 3-phosphate(2-)  (intracellular)
   Genes: EGYY_20050

6. R04558, EC 2.4.2.-, 4.1.3.-
   H(+) + D-erythro-1-(imidazol-4-yl)glycerol 3-phosphate(2-) + 5-amino-1-(5-phospho-D-ribosyl)imidazole-4-carboxamide(2-) + L-glutamate <=> 5-[(5-phospho-1-deoxy-D-ribulos-1-ylimino)methylamino]-1-(5-phospho-D-ribosyl)imidazole-4-carboxamide + L-glutamine zwitterion  (intracellular)
   Genes: EGYY_20030

7. N-(5'-Phospho-D-ribosylformimino)-5-amino-1- (5''-phospho-D-ribosyl)-4-imidazolecarboxamide ketol-isomerase, EC 5.3.1.16
   1-(5-phospho-D-ribosyl)-5-[(5-phospho-D-ribosylamino)methylideneamino]imidazole-4-carboxamide(4-) <=> 5-[(5-phospho-1-deoxy-D-ribulos-1-ylimino)methylamino]-1-(5-phospho-D-ribosyl)imidazole-4-carboxamide  (intracellular)
   Genes: EGYY_20040

8. 1-(5-phospho-D-ribosyl)-AMP 1,6-hydrolase, EC 3.5.4.19
   1-(5-phospho-D-ribosyl)-5-[(5-phospho-D-ribosylamino)methylideneamino]imidazole-4-carboxamide(4-) <=> 1-(5-phosphoribosyl)-5'-AMP + H2O  (intracellular)
   Genes: EGYY_20020

9. L-histidinal:NAD+ oxidoreductase, EC 1.1.1.23
   H2O + L-histidinal + NAD(+) <=> 2 H(+) + NADH(2-) + L-histidine zwitterion  (intracellular)
   Genes: EGYY_20080

10. L-Histidinol:NAD+ oxidoreductase, EC 1.1.1.23
   H(+) + NADH(2-) + L-histidinal <=> L-histidinol(1+) + NAD(+)  (intracellular)
   Genes: EGYY_20080

Subsystem: Histidine metabolism